# Adenine and Adenosine Salvage III (PW549120)

Organism: Silanimonas lenta DSM 16282
Category: Metabolic
Propagated by homology from PW002072

## Summary
Adenosine is first incorporated into the cytosol through either a nupG or a nupC transporter. Once in the cytosol, adenosine is degraded into adenine by reacting with a water and a adenosine nucleosidase, releasing a D-ribofuranose and a adenine. The adenine then reacts with a PRPP through a adenine phosphoribosyltransferase resulting in the release of a pyrophosphate and an AMP . The AMP in turn reacts with a water molecule through a AMP nucleosidase resulting in the release of a D-ribofuranose 5-phosphate and a adenine.